One subsystem of 722438.5 (emmamglass/PATHGENN), a genome-scale metabolic model of Mycoplasmoides pneumoniae FH: 6 reactions and 1 gene.
The model file names no subsystems; reactions are grouped by the subsystem or pathway that their identifiers have in BiGG, VMH, KEGG or MetaCyc, so a group may be only a fragment of its pathway.
The model names genes by KEGG entries, such as mpn:MPN298. These are probably homologs, not this organism's own genes.

- apo-ACP + CoA ⇌ ACP + Adenosine 3-5-bisphosphate in the cytosol. CoA:apo-[acyl-carrier-protein] pantetheinephosphotransferase (EC 2.7.8.-, 2.7.8.7), encoded by mpn:MPN298.
- ATP + PAN → ADP + H+ + 4-phosphopantothenate in the cytosol. ATP:pantothenate 4'-phosphotransferase (EC 2.7.1.33), no gene assigned.
- 4-phosphopantothenate + CTP + L-Cysteine → PPi + CMP + 2 H+ + (R)-4'-Phosphopantothenoyl-L-cysteine in the cytosol. (R)-4'-Phosphopantothenate:L-Cysteine Ligase (EC 6.3.2.5), no gene assigned.
- (R)-4'-Phosphopantothenoyl-L-cysteine + H+ → Phosphopantetheine + CO2 in the cytosol. N-[(R)-4'-Phosphopantothenoyl]-L-cysteine carboxy-lyase (EC 4.1.1.36), no gene assigned.
- ATP + Phosphopantetheine → PPi + Dephospho-CoA in the cytosol. ATP:pantetheine-4'-phosphate adenylyltransferase (EC 2.7.7.3), no gene assigned.
- Dephospho-CoA + ATP → ADP + CoA + H+ in the cytosol. ATP:dephospho-CoA 3'-phosphotransferase (EC 2.7.1.24), no gene assigned.

Subsystem: Pantothenate and CoA biosynthesis